A KEGG organism pathway
Organism: Candidatus Hydrogenisulfobacillus filiaventi (Prokaryotes > Bacteria > Clostridia > Hydrogenisulfobacillus)
The steps and any description are KEGG's general ones. This genome's genes are matched to them by orthology.

Reaction sequence 1 (genes listed for only part of it):
Step 1: CO2 + D-Ribulose 1,5-bisphosphate <=> 3-Phospho-D-glycerate. D-Ribulose 1,5-bisphosphate + CO2 + H2O <=> 2 3-Phospho-D-glycerate (R00024, EC 4.1.1.39). Catalysed by ribulose-bisphosphate carboxylase large chain: R50_0264, cbbL (R50_1596), cbbL (R50_1688); ribulose-bisphosphate carboxylase small chain: cbbS (R50_1595), cbbS (R50_1687).
Step 2: 3-Phospho-D-glycerate <=> 3-Phospho-D-glyceroyl phosphate. ATP + 3-Phospho-D-glycerate <=> ADP + 3-Phospho-D-glyceroyl phosphate (R01512, EC 2.7.2.3). Catalysed by phosphoglycerate kinase: pgk (R50_2223).
Step 3: 3-Phospho-D-glyceroyl phosphate <=> D-Glyceraldehyde 3-phosphate. D-Glyceraldehyde 3-phosphate + Orthophosphate + NAD+ <=> 3-Phospho-D-glyceroyl phosphate + NADH + H+ (R01061, EC 1.2.1.12). Catalysed by glyceraldehyde 3-phosphate dehydrogenase (phosphorylating): gapA (R50_2224).
Step 4: D-Glyceraldehyde 3-phosphate <=> Glycerone phosphate (R01015, EC 5.3.1.1). Catalysed by triosephosphate isomerase (TIM): tpiA (R50_2222).
Step 5: D-Glyceraldehyde 3-phosphate + Glycerone phosphate <=> D-Fructose 1,6-bisphosphate. D-Fructose 1,6-bisphosphate <=> Glycerone phosphate + D-Glyceraldehyde 3-phosphate (R01068, EC 4.1.2.13). Catalysed by fructose-bisphosphate aldolase, class II: fba (R50_1599); fructose-bisphosphate aldolase, class I: fba (R50_1401).
Step 6: D-Fructose 1,6-bisphosphate <=> D-Fructose 6-phosphate. D-Fructose 1,6-bisphosphate + H2O <=> D-Fructose 6-phosphate + Orthophosphate (R00762, EC 3.1.3.11). Catalysed by fructose-1,6-bisphosphatase II: glpX (R50_0617).
Step 7: D-Fructose 6-phosphate + D-Glyceraldehyde 3-phosphate <=> D-Erythrose 4-phosphate + D-Xylulose 5-phosphate (R01067, EC 2.2.1.1). Catalysed by transketolase: tktA (R50_1691).
Step 8: D-Erythrose 4-phosphate + Glycerone phosphate <=> Sedoheptulose 1,7-bisphosphate. Sedoheptulose 1,7-bisphosphate <=> Glycerone phosphate + D-Erythrose 4-phosphate (R01829, EC 4.1.2.13). Catalysed by fructose-bisphosphate aldolase, class II: fba; fructose-bisphosphate aldolase, class I: fba.
Step 9: From the product of step 7: D-Erythrose 4-phosphate + D-Fructose 6-phosphate <=> Sedoheptulose 7-phosphate + D-Glyceraldehyde 3-phosphate. Sedoheptulose 7-phosphate + D-Glyceraldehyde 3-phosphate <=> D-Erythrose 4-phosphate + D-Fructose 6-phosphate (R08575, EC 2.2.1.2). Catalysed by transaldolase: tal (R50_1692); transaldolase / glucose-6-phosphate isomerase: tal (R50_1123).
Step 10: From the product of step 8: Sedoheptulose 1,7-bisphosphate <=> Sedoheptulose 7-phosphate. Reaction R01845. No gene is listed for this step.
Step 11: Sedoheptulose 7-phosphate + D-Glyceraldehyde 3-phosphate <=> D-Ribose 5-phosphate + D-Xylulose 5-phosphate (R01641, EC 2.2.1.1). Catalysed by transketolase: tktA.
Step 12: D-Ribose 5-phosphate <=> D-Ribulose 5-phosphate (R01056, EC 5.3.1.6). Catalysed by ribose 5-phosphate isomerase B: rpiB (R50_0628).
Step 13: From the product of step 11: D-Xylulose 5-phosphate <=> D-Ribulose 5-phosphate. D-Ribulose 5-phosphate <=> D-Xylulose 5-phosphate (R01529, EC 5.1.3.1). Catalysed by ribulose-phosphate 3-epimerase: rpe (R50_1689).
Step 14: D-Ribulose 5-phosphate <=> D-Ribulose 1,5-bisphosphate. ATP + D-Ribulose 5-phosphate <=> ADP + D-Ribulose 1,5-bisphosphate (R01523, EC 2.7.1.19). Catalysed by phosphoribulokinase: prk (R50_1690).

Reaction sequence 2:
Step 1: beta-D-Glucose 6-phosphate <=> D-Glucono-1,5-lactone 6-phosphate. beta-D-Glucose 6-phosphate + NADP+ <=> D-Glucono-1,5-lactone 6-phosphate + NADPH + H+ (R02736, EC 1.1.1.363, 1.1.1.49). Catalysed by glucose-6-phosphate 1-dehydrogenase: zwf (R50_0450), zwf (R50_1121). Alternatively: beta-D-Glucose 6-phosphate + NAD+ <=> D-Glucono-1,5-lactone 6-phosphate + NADH + H+ (R10907, EC 1.1.1.363). Catalysed by glucose-6-phosphate 1-dehydrogenase: zwf.
Step 2: D-Glucono-1,5-lactone 6-phosphate <=> 6-Phospho-D-gluconate. D-Glucono-1,5-lactone 6-phosphate + H2O <=> 6-Phospho-D-gluconate (R02035, EC 3.1.1.31). Catalysed by 6-phosphogluconolactonase: pgl (R50_1119).
Step 3: 6-Phospho-D-gluconate <=> D-Ribulose 5-phosphate. 6-Phospho-D-gluconate + NADP+ <=> D-Ribulose 5-phosphate + CO2 + NADPH + H+ (R01528, EC 1.1.1.44). Catalysed by 6-phosphogluconate dehydrogenase: yqeC (R50_1122). Alternatively: 6-Phospho-D-gluconate + NAD+ <=> D-Ribulose 5-phosphate + CO2 + NADH + H+ (R10221, EC 1.1.1.343). Catalysed by 6-phosphogluconate dehydrogenase: yqeC.
Step 4: D-Ribulose 5-phosphate <=> D-Xylulose 5-phosphate. Reaction R01529 (rpe), as in step 13 of reaction sequence 1.
Step 5: From the product of step 3: D-Ribulose 5-phosphate <=> D-Ribose 5-phosphate. Reaction R01056 (rpiB), as in step 12 of reaction sequence 1.
Step 6: D-Ribose 5-phosphate + D-Xylulose 5-phosphate <=> Sedoheptulose 7-phosphate + D-Glyceraldehyde 3-phosphate. Reaction R01641 (tktA), as in step 11 of reaction sequence 1.
Step 7: Sedoheptulose 7-phosphate + D-Glyceraldehyde 3-phosphate <=> D-Erythrose 4-phosphate + D-Fructose 6-phosphate. Reaction R08575 (tal), as in step 9 of reaction sequence 1.
Step 8: D-Erythrose 4-phosphate + D-Xylulose 5-phosphate <=> D-Fructose 6-phosphate + D-Glyceraldehyde 3-phosphate. Reaction R01067 (tktA), as in step 7 of reaction sequence 1.
Step 9: D-Fructose 6-phosphate <=> alpha-D-Glucose 6-phosphate. alpha-D-Glucose 6-phosphate <=> D-Fructose 6-phosphate (R13199, EC 5.3.1.9). Catalysed by transaldolase / glucose-6-phosphate isomerase: tal.
Step 10: alpha-D-Glucose 6-phosphate <=> beta-D-Glucose 6-phosphate (R02739, EC 5.3.1.9). Catalysed by transaldolase / glucose-6-phosphate isomerase: tal.

Reaction sequence 3:
Step 1: Acetyl-CoA <=> Acetyl phosphate. Acetyl-CoA + Orthophosphate <=> CoA + Acetyl phosphate (R00230, EC 2.3.1.8). Catalysed by phosphate acetyltransferase: ptb (R50_2475).
Step 2: Acetyl phosphate <=> Acetate. ATP + Acetate <=> ADP + Acetyl phosphate (R00315, EC 2.7.2.1). Catalysed by acetate kinase: ackA (R50_2476).

Reaction sequence 4:
Step 1: Phosphoenolpyruvate + CO2 <=> Oxaloacetate. Orthophosphate + Oxaloacetate <=> H2O + Phosphoenolpyruvate + CO2 (R00345, EC 4.1.1.31). Catalysed by phosphoenolpyruvate carboxylase: R50_1538.
Step 2: Oxaloacetate <=> (S)-Malate. (S)-Malate + NAD+ <=> Oxaloacetate + NADH + H+ (R00342, EC 1.1.1.37). Catalysed by malate dehydrogenase: mdh (R50_0848).

Reaction sequence 5:
Step 1: Thiosulfate <=> Tetrathionate. 2 Thiosulfate + Decylubiquinone <=> Tetrathionate + Decylubiquinol (R07177, EC 1.8.5.2). Catalysed by thiosulfate dehydrogenase (quinone) small subunit: R50_2558; thiosulfate dehydrogenase (quinone) large subunit: R50_2559.
Step 2: Tetrathionate <=> Sulfur + Thiosulfate + Sulfate. Tetrathionate + H2O <=> Thiosulfate + Sulfur + Sulfate + H+ (R13400, EC 3.12.1.-). Catalysed by tetrathionate hydrolase: tth (R50_2562).

Reaction sequence 6 (genes listed for only part of it):
Step 1: Acetyl-CoA <=> Pyruvate. 2 Reduced ferredoxin + Acetyl-CoA + CO2 + 2 H+ <=> 2 Oxidized ferredoxin + Pyruvate + CoA (R01196, EC 1.2.7.11). Catalysed by 2-oxoglutarate/2-oxoacid ferredoxin oxidoreductase subunit alpha: R50_0484; 2-oxoglutarate/2-oxoacid ferredoxin oxidoreductase subunit beta: R50_0483.
Step 2: Pyruvate <=> Phosphoenolpyruvate. ATP + Pyruvate + H2O <=> AMP + Phosphoenolpyruvate + Orthophosphate (R00199, EC 2.7.9.2). Catalysed by pyruvate, water dikinase: pps (R50_0058). Alternatively: ATP + Pyruvate + Orthophosphate <=> AMP + Phosphoenolpyruvate + Diphosphate (R00206, EC 2.7.9.1). Catalysed by pyruvate, orthophosphate dikinase: ppdK (R50_2116).
Step 3: Phosphoenolpyruvate <=> Oxaloacetate. Reaction R00345 (R50_1538), as in step 1 of reaction sequence 4.
Step 4: Oxaloacetate <=> (S)-Malate. Reaction R00342 (mdh), as in step 2 of reaction sequence 4.
Step 5: (S)-Malate <=> Fumarate. (S)-Malate <=> Fumarate + H2O (R01082, EC 4.2.1.2). Catalysed by fumarate hydratase, class II: fumC (R50_0666), R50_0667.
Step 6: Fumarate <=> Succinate. Quinone + Succinate <=> Hydroquinone + Fumarate (R02164, EC 1.3.5.1). Catalysed by succinate dehydrogenase flavoprotein subunit: sdhA (R50_1456); succinate dehydrogenase iron-sulfur subunit: sdhB (R50_1457); succinate dehydrogenase cytochrome b subunit: sdhC (R50_1459); succinate dehydrogenase membrane anchor subunit: R50_1458.
Step 7: Succinate <=> Succinyl-CoA. ATP + Succinate + CoA <=> ADP + Orthophosphate + Succinyl-CoA (R00405, EC 6.2.1.5). Catalysed by succinyl-CoA synthetase alpha subunit: sucD (R50_0851); succinyl-CoA synthetase beta subunit: sucC (R50_0850).
Step 8: Succinyl-CoA <=> 2-Oxoglutarate. 2 Reduced ferredoxin + Succinyl-CoA + CO2 + 2 H+ <=> 2 Oxidized ferredoxin + 2-Oxoglutarate + CoA (R01197, EC 1.2.7.11, 1.2.7.3). Catalysed by 2-oxoglutarate/2-oxoacid ferredoxin oxidoreductase subunit alpha: R50_0484; 2-oxoglutarate/2-oxoacid ferredoxin oxidoreductase subunit beta: R50_0483.
Step 9: 2-Oxoglutarate <=> Isocitrate. Isocitrate + NADP+ <=> 2-Oxoglutarate + CO2 + NADPH + H+ (R00267, EC 1.1.1.42). Catalysed by isocitrate dehydrogenase: icd (R50_0847).
Step 10: Isocitrate <=> cis-Aconitate. Isocitrate <=> cis-Aconitate + H2O (R01900, EC 4.2.1.3). Catalysed by aconitate hydratase A / 2-methylisocitrate dehydratase: citB (R50_1285).
Step 11: cis-Aconitate <=> Citrate. Citrate <=> cis-Aconitate + H2O (R01325, EC 4.2.1.3). Catalysed by aconitate hydratase A / 2-methylisocitrate dehydratase: citB.
Step 12: Citrate <=> (3S)-Citryl-CoA. Reaction R01322. No gene is listed for this step.
Step 13: (3S)-Citryl-CoA <=> Oxaloacetate + Acetyl-CoA. Reaction R00354. No gene is listed for this step.

Reaction sequence 7 (genes listed for only part of it):
Step 1: Oxaloacetate + Propanoyl-CoA <=> 2-Methylcitrate. Reaction R00931. No gene is listed for this step.
Step 2: 2-Methylcitrate <=> 2-Methyl-trans-aconitate. Reaction R11263. No gene is listed for this step.
Step 3: 2-Methyl-trans-aconitate <=> (Z)-But-2-ene-1,2,3-tricarboxylate. Reaction R11264. No gene is listed for this step.
* Alternative to steps 2-3: 2-Methylcitrate <=> (Z)-But-2-ene-1,2,3-tricarboxylate. 2-Methylcitrate <=> (Z)-But-2-ene-1,2,3-tricarboxylate + H2O (R04424, EC 4.2.1.79). Catalysed by 2-methylcitrate dehydratase: mmgE (R50_0369).
Step 4: (Z)-But-2-ene-1,2,3-tricarboxylate <=> (2S,3R)-3-Hydroxybutane-1,2,3-tricarboxylate. (2S,3R)-3-Hydroxybutane-1,2,3-tricarboxylate <=> (Z)-But-2-ene-1,2,3-tricarboxylate + H2O (R04425, EC 4.2.1.99). Catalysed by aconitate hydratase A / 2-methylisocitrate dehydratase: citB.
Step 5: (2S,3R)-3-Hydroxybutane-1,2,3-tricarboxylate <=> Succinate. (2S,3R)-3-Hydroxybutane-1,2,3-tricarboxylate <=> Pyruvate + Succinate (R00409, EC 4.1.3.30). Catalysed by methylisocitrate lyase: mmgF (R50_0368).
Step 6: Succinate <=> Fumarate. Reaction R02164 (sdhA, sdhB, sdhC, R50_1458), as in step 6 of reaction sequence 6.
Step 7: Fumarate <=> (S)-Malate. Reaction R01082 (fumC, R50_0667), as in step 5 of reaction sequence 6.
Step 8: (S)-Malate <=> Oxaloacetate. Reaction R00342 (mdh), as in step 2 of reaction sequence 4.

Reaction sequence 8 (genes listed for only part of it):
Step 1: Nitrate <=> Nitrite. Nitrite + Acceptor + H2O <=> Nitrate + Reduced acceptor (R00798, EC 1.7.99.-). Catalysed by nitrate reductase / nitrite oxidoreductase, alpha subunit: narG (R50_1501); nitrate reductase / nitrite oxidoreductase, beta subunit: narH (R50_1500); nitrate reductase gamma subunit: narI (R50_1498).
Step 2: Nitrite <=> Nitric oxide. Nitric oxide + H2O + Ferricytochrome c <=> Nitrite + Ferrocytochrome c + H+ (R00783, EC 1.7.2.1). Catalysed by nitrite reductase (NO-forming): nirK (R50_1317). Alternatively: Nitric oxide + H2O + Oxidized azurin <=> Nitrite + Reduced azurin + H+ (R00785, EC 1.7.2.1). Catalysed by nitrite reductase (NO-forming): nirK.
Step 3: Nitric oxide <=> Nitrous oxide. 2 Nitric oxide + 2 Ferrocytochrome c + 2 H+ <=> Nitrous oxide + 2 Ferricytochrome c + H2O (R00294, EC 1.7.2.5). Catalysed by nitric oxide reductase subunit B: norB (R50_0576).
Step 4: Nitrous oxide <=> Nitrogen. Reaction R02804. No gene is listed for this step.

Reaction sequence 9 (genes listed for only part of it):
Step 1: Phosphoenolpyruvate <=> (2R)-O-Phospho-3-sulfolactate. (2R)-O-Phospho-3-sulfolactate <=> Sulfite + Phosphoenolpyruvate (R07476, EC 4.4.1.19). Catalysed by phosphosulfolactate synthase: xecG (R50_1629).
Step 2: (2R)-O-Phospho-3-sulfolactate <=> (2R)-3-Sulfolactate. (2R)-O-Phospho-3-sulfolactate + H2O <=> (2R)-3-Sulfolactate + Orthophosphate (R05789, EC 3.1.3.71). Catalysed by 2-phosphosulfolactate phosphatase: comB (R50_1628).
Step 3: (2R)-3-Sulfolactate <=> 3-Sulfopyruvate. (2R)-3-Sulfolactate + NAD+ <=> 3-Sulfopyruvate + NADH + H+ (R07136, EC 1.1.1.37). Catalysed by malate dehydrogenase: mdh.
Step 4: 3-Sulfopyruvate <=> Sulfoacetaldehyde. Reaction R05774. No gene is listed for this step.
Step 5: Sulfoacetaldehyde <=> Coenzyme M. Reaction R09153. No gene is listed for this step.

Further reactions:
* Acetyl-CoA <=> Malonyl-CoA. ATP + Acetyl-CoA + HCO3- <=> ADP + Orthophosphate + Malonyl-CoA (R00742, EC 6.4.1.2). Catalysed by acetyl-CoA carboxylase, biotin carboxylase subunit: accC (R50_1141).
* Oxaloacetate + Acetyl-CoA <=> Citrate. Citrate + CoA <=> Acetyl-CoA + H2O + Oxaloacetate (R00351, EC 2.3.3.1). Catalysed by citrate synthase: mmgD (R50_0370), citA (R50_1331).
* Isocitrate <=> Oxalosuccinate. Isocitrate + NADP+ <=> Oxalosuccinate + NADPH + H+ (R01899, EC 1.1.1.42). Catalysed by isocitrate dehydrogenase: icd.
* Oxalosuccinate <=> 2-Oxoglutarate. Oxalosuccinate <=> 2-Oxoglutarate + CO2 (R00268, EC 1.1.1.42). Catalysed by isocitrate dehydrogenase: icd.
* 2-Oxoglutarate <=> L-Glutamate. L-Glutamate + NADP+ + H2O <=> 2-Oxoglutarate + Ammonia + NADPH + H+ (R00248, EC 1.4.1.13). Catalysed by glutamate synthase (NADPH) large chain: R50_0395.
* 5-Aminopentanoate <=> 5-Oxopentanoate. 5-Aminopentanoate + 2-Oxoglutarate <=> 5-Oxopentanoate + L-Glutamate (R02274, EC 2.6.1.48). Catalysed by 4-aminobutyrate aminotransferase / (S)-3-amino-2-methylpropionate transaminase / 5-aminovalerate transaminase: gabT (R50_1392).
* 5-Oxopentanoate <=> Glutarate. 5-Oxopentanoate + NAD+ + H2O <=> Glutarate + NADH + H+ (R02401, EC 1.2.1.20). Catalysed by succinate-semialdehyde dehydrogenase / glutarate-semialdehyde dehydrogenase: gabD (R50_0059).
* Glycine <=> L-Serine. 5,10-Methylenetetrahydrofolate + Glycine + H2O <=> Tetrahydrofolate + L-Serine (R00945, EC 2.1.2.1). Catalysed by glycine hydroxymethyltransferase: glyA (R50_1415).
* D-Glycerate <=> 2-Phospho-D-glycerate. D-Glycerate + ATP <=> 2-Phospho-D-glycerate + ADP (R08572, EC 2.7.1.165). Catalysed by glycerate 2-kinase: R50_2713.
* 2-Phospho-D-glycerate <=> Phosphoenolpyruvate. 2-Phospho-D-glycerate <=> Phosphoenolpyruvate + H2O (R00658, EC 4.2.1.11). Catalysed by enolase 1/2/3: eno (R50_2220).
* Phenylacetyl-CoA <=> 2-(1,2-Epoxy-1,2-dihydrophenyl)acetyl-CoA. Phenylacetyl-CoA + Oxygen + NADPH + H+ <=> 2-(1,2-Epoxy-1,2-dihydrophenyl)acetyl-CoA + H2O + NADP+ (R09838, EC 1.14.13.149). Catalysed by ring-1,2-phenylacetyl-CoA epoxidase subunit PaaA: paaA (R50_2590); ring-1,2-phenylacetyl-CoA epoxidase subunit PaaC: R50_2589; ring-1,2-phenylacetyl-CoA epoxidase subunit PaaD: R50_2588.
* Acetate <=> Acetyl-CoA. ATP + Acetate + CoA <=> AMP + Diphosphate + Acetyl-CoA (R00235, EC 6.2.1.1). Catalysed by acetyl-CoA synthetase: acs (R50_0085), R50_2648.
* CO2 <=> CO. CO + H2O + 2 Oxidized ferredoxin <=> CO2 + 2 Reduced ferredoxin + 2 H+ (R07157, EC 1.2.7.4). Catalysed by anaerobic carbon-monoxide dehydrogenase catalytic subunit: cooS (R50_0939).
* 10-Formyltetrahydrofolate <=> 5,10-Methenyltetrahydrofolate. 5,10-Methenyltetrahydrofolate + H2O <=> 10-Formyltetrahydrofolate + H+ (R01655, EC 3.5.4.9). Catalysed by methylenetetrahydrofolate dehydrogenase (NADP+) / methenyltetrahydrofolate cyclohydrolase: folD (R50_1145).
* 5,10-Methenyltetrahydrofolate <=> 5,10-Methylenetetrahydrofolate. 5,10-Methylenetetrahydrofolate + NADP+ <=> 5,10-Methenyltetrahydrofolate + NADPH (R01220, EC 1.5.1.5). Catalysed by methylenetetrahydrofolate dehydrogenase (NADP+) / methenyltetrahydrofolate cyclohydrolase: folD.
* 5,10-Methylenetetrahydrofolate <=> 5-Methyltetrahydrofolate. 5-Methyltetrahydrofolate + NAD+ <=> 5,10-Methylenetetrahydrofolate + NADH + H+ (R07168, EC 1.5.1.54). Catalysed by methionine synthase / methylenetetrahydrofolate reductase (NADH): R50_2705.
* Cadaverine <=> 5-Aminopentanal. Cadaverine + 2-Oxoglutarate <=> 5-Aminopentanal + L-Glutamate (R12214, EC 2.6.1.82). Catalysed by putrescine aminotransferase: patA (R50_1223).
* L-Aspartate <=> 4-Phospho-L-aspartate. ATP + L-Aspartate <=> ADP + 4-Phospho-L-aspartate (R00480, EC 2.7.2.4). Catalysed by aspartate kinase: dapG (R50_1522), lysCA (R50_2607).
* 4-Phospho-L-aspartate <=> L-Aspartate 4-semialdehyde. L-Aspartate 4-semialdehyde + Orthophosphate + NADP+ <=> 4-Phospho-L-aspartate + NADPH + H+ (R02291, EC 1.2.1.11). Catalysed by aspartate-semialdehyde dehydrogenase: asd (R50_1523).
* p-Cumate <=> cis-2,3-Dihydroxy-2,3-dihydro-p-cumate. p-Cumate + Oxygen + NADH + H+ <=> cis-2,3-Dihydroxy-2,3-dihydro-p-cumate + NAD+ (R05247, EC 1.14.12.25). Catalysed by p-cumate 2,3-dioxygenase ferredoxin component: R50_1432.
* Nitrate <=> Nitrite. Nitrate + Hydroquinone <=> Nitrite + Quinone + H2O (R09497, EC 1.7.5.1). Catalysed by nitrate reductase / nitrite oxidoreductase, alpha subunit: narG; nitrate reductase / nitrite oxidoreductase, beta subunit: narH; nitrate reductase gamma subunit: narI.
* Acetylene <=> Ethylene. Acetylene + Reduced ferredoxin + 2 H+ + ATP + H2O <=> Ethylene + Oxidized ferredoxin + ADP + Orthophosphate (R05496, EC 1.18.6.1). Catalysed by nitrogenase molybdenum-iron protein alpha chain: nifD (R50_0458); nitrogenase iron protein NifH: nifH (R50_0459); nitrogenase molybdenum-iron protein beta chain: nifK (R50_0457).
* Glycolate <=> Glyoxylate. Glycolate + Oxygen <=> Glyoxylate + Hydrogen peroxide (R00475, EC 1.1.3.15). Catalysed by glycolate dehydrogenase iron-sulfur subunit: R50_0121.
* Glycolate <=> Glyoxylate. Glycolate + Acceptor <=> Glyoxylate + Reduced acceptor (R00476, EC 1.1.99.14). Catalysed by glycolate dehydrogenase iron-sulfur subunit: R50_0121.
* Pyruvate <=> Phosphoenolpyruvate. ATP + Pyruvate <=> ADP + Phosphoenolpyruvate (R00200, EC 2.7.1.40). Catalysed by pyruvate kinase: pyk (R50_0996).
* Pyruvate <=> Acetyl-CoA. Pyruvate + CoA + NAD+ <=> Acetyl-CoA + CO2 + NADH + H+ (R00209, EC 1.2.1.104). Catalysed by pyruvate dehydrogenase E1 component subunit alpha: pdhA (R50_2473); pyruvate dehydrogenase E1 component subunit beta: bkdAB (R50_2472); dihydrolipoyl dehydrogenase: R50_0569, lpdV (R50_2760); pyruvate dehydrogenase E2 component (dihydrolipoyllysine-residue acetyltransferase): R50_2471.
* Succinate semialdehyde <=> Succinate. Succinate semialdehyde + NAD+ + H2O <=> Succinate + NADH + H+ (R00713, EC 1.2.1.16). Catalysed by succinate-semialdehyde dehydrogenase / glutarate-semialdehyde dehydrogenase: gabD.
* Succinate semialdehyde <=> Succinate. Succinate semialdehyde + NADP+ + H2O <=> Succinate + NADPH + H+ (R00714, EC 1.2.1.16, 1.2.1.79). Catalysed by succinate-semialdehyde dehydrogenase / glutarate-semialdehyde dehydrogenase: gabD.
* L-Glutamate <=> L-Glutamine. 2 L-Glutamate + NADP+ <=> L-Glutamine + 2-Oxoglutarate + NADPH + H+ (R00114, EC 1.4.1.13). Catalysed by glutamate synthase (NADPH) large chain: R50_0395.
* L-Glutamate <=> 2-Oxoglutarate. L-Glutamate + NAD+ + H2O <=> 2-Oxoglutarate + Ammonia + NADH + H+ (R00243, EC 1.4.1.2). Catalysed by glutamate dehydrogenase: gudB (R50_0919).
* 2-Oxoglutarate <=> Succinyl-CoA. 2-Oxoglutarate + CoA + NAD+ <=> Succinyl-CoA + CO2 + NADH + H+ (R08549, EC 1.2.1.105). Catalysed by 2-oxoglutarate dehydrogenase E1 component: odhA (R50_0566); dihydrolipoyl dehydrogenase: R50_0569, lpdV; 2-oxoglutarate dehydrogenase E2 component (dihydrolipoamide succinyltransferase): odhB (R50_0567).
* 4-Aminobutanoate <=> Succinate semialdehyde. 4-Aminobutanoate + 2-Oxoglutarate <=> Succinate semialdehyde + L-Glutamate (R01648, EC 2.6.1.19). Catalysed by 4-aminobutyrate aminotransferase / (S)-3-amino-2-methylpropionate transaminase / 5-aminovalerate transaminase: gabT.
* L-Glutamate <=> L-Glutamyl-tRNA(Glu). tRNA(Glu) + L-Glutamate + ATP <=> L-Glutamyl-tRNA(Glu) + Diphosphate + AMP (R05578, EC 6.1.1.17). Catalysed by glutamyl-tRNA synthetase: gltX (R50_2670).
* L-Glutamyl-tRNA(Glu) <=> (S)-4-Amino-5-oxopentanoate. L-Glutamyl-tRNA(Glu) + NADPH + H+ <=> (S)-4-Amino-5-oxopentanoate + tRNA(Glu) + NADP+ (R04109, EC 1.2.1.70). Catalysed by glutamyl-tRNA reductase: hemA (R50_0852).
* (S)-4-Amino-5-oxopentanoate <=> 5-Aminolevulinate. 5-Aminolevulinate <=> (S)-4-Amino-5-oxopentanoate (R02272, EC 5.4.3.8). Catalysed by glutamate-1-semialdehyde 2,1-aminomutase: hemL (R50_2288), hemL (R50_2619).
* 5-Aminolevulinate <=> Porphobilinogen. 2 5-Aminolevulinate <=> Porphobilinogen + 2 H2O (R00036, EC 4.2.1.24). Catalysed by porphobilinogen synthase: hemB (R50_0856).
* Porphobilinogen <=> Hydroxymethylbilane. 4 Porphobilinogen + H2O <=> Hydroxymethylbilane + 4 Ammonia (R00084, EC 2.5.1.61). Catalysed by hydroxymethylbilane synthase: hemC (R50_0854).
* Hydroxymethylbilane <=> Uroporphyrinogen III. Hydroxymethylbilane <=> Uroporphyrinogen III + H2O (R03165, EC 4.2.1.75). Catalysed by uroporphyrinogen III methyltransferase / synthase: R50_0855.
* Uroporphyrinogen III <=> Precorrin 2. 2 S-Adenosyl-L-methionine + Uroporphyrinogen III <=> 2 S-Adenosyl-L-homocysteine + Precorrin 2 (R03194, EC 2.1.1.107). Catalysed by uroporphyrinogen III methyltransferase / synthase: R50_0855.
* 3-Phospho-D-glycerate <=> 3-Phosphonooxypyruvate. 3-Phospho-D-glycerate + NAD+ <=> 3-Phosphonooxypyruvate + NADH + H+ (R01513, EC 1.1.1.95). Catalysed by D-3-phosphoglycerate dehydrogenase / 2-oxoglutarate reductase: R50_0472.
* D-Fructose 6-phosphate <=> D-Erythrose 4-phosphate. D-Fructose 6-phosphate + Orthophosphate <=> Acetyl phosphate + D-Erythrose 4-phosphate + H2O (R00761, EC 4.1.2.22). Catalysed by xylulose-5-phosphate/fructose-6-phosphate phosphoketolase: R50_2470.
* D-Ribose 5-phosphate <=> 5-Phospho-alpha-D-ribose 1-diphosphate. ATP + D-Ribose 5-phosphate <=> AMP + 5-Phospho-alpha-D-ribose 1-diphosphate (R01049, EC 2.7.6.1). Catalysed by ribose-phosphate pyrophosphokinase: prs (R50_2625).
* Glutaconyl-1-CoA <=> Crotonoyl-CoA. Glutaconyl-1-CoA <=> Crotonoyl-CoA + CO2 (R03028, EC 1.3.8.6, 7.2.4.5). Catalysed by glutaconyl-CoA/methylmalonyl-CoA decarboxylase subunit gamma: gcdC (R50_0922).
* D-Lysine <=> 6-Amino-2-oxohexanoate. D-Lysine + 2-Oxo acid <=> 6-Amino-2-oxohexanoate + D-Amino acid (R02851, EC 2.6.1.21). Catalysed by D-alanine transaminase: dat (R50_0997).
* L-Serine <=> O-Acetyl-L-serine. L-Serine + Acetyl-CoA <=> O-Acetyl-L-serine + CoA (R00586, EC 2.3.1.30). Catalysed by serine O-acetyltransferase: R50_0703.
* Hydrogen sulfide + O-Acetyl-L-serine <=> Acetate + L-Cysteine. O-Acetyl-L-serine + Hydrogen sulfide <=> L-Cysteine + Acetate (R00897, EC 2.5.1.47). Catalysed by cysteine synthase: cysK (R50_1277), cysK (R50_1328).
* L-Serine <=> 5,10-Methylenetetrahydromethanopterin. L-Serine + 5,6,7,8-Tetrahydromethanopterin <=> 5,10-Methylenetetrahydromethanopterin + Glycine + H2O (R09099, EC 2.1.2.1). Catalysed by glycine hydroxymethyltransferase: glyA.
* 2-Phospho-D-glycerate <=> 3-Phospho-D-glycerate (R01518, EC 5.4.2.12). Catalysed by 2,3-bisphosphoglycerate-independent phosphoglycerate mutase: pgm (R50_2221), gpmI (R50_2474).
* alpha-D-Glucose 6-phosphate <=> beta-D-Fructose 6-phosphate (R02740, EC 5.3.1.9). Catalysed by transaldolase / glucose-6-phosphate isomerase: tal.
* Formaldehyde <=> Formate. Formaldehyde + NAD+ + H2O <=> Formate + NADH + H+ (R00604, EC 1.2.1.46). Catalysed by glutathione-independent formaldehyde dehydrogenase: fdhA (R50_1893).
* D-Gluconic acid <=> 6-Phospho-D-gluconate. ATP + D-Gluconic acid <=> ADP + 6-Phospho-D-gluconate (R01737, EC 2.7.1.12). Catalysed by gluconokinase: R50_1128.
* L-Aspartate 4-semialdehyde <=> (2S,4S)-4-Hydroxy-2,3,4,5-tetrahydrodipicolinate. L-Aspartate 4-semialdehyde + Pyruvate <=> (2S,4S)-4-Hydroxy-2,3,4,5-tetrahydrodipicolinate + H2O (R10147, EC 4.3.3.7). Catalysed by 4-hydroxy-tetrahydrodipicolinate synthase: dapA (R50_2526).
* Xanthine <=> Urate. Xanthine + NAD+ + H2O <=> Urate + NADH + H+ (R02103, EC 1.17.1.4). Catalysed by xanthine dehydrogenase small subunit: R50_0419; xanthine dehydrogenase large subunit: R50_0420.
* Urea <=> HCO3- + Ammonia. Urea + 2 H2O <=> HCO3- + 2 Ammonia (R13420, EC 3.5.1.5). Catalysed by urease subunit alpha: ureC (R50_2259); urease subunit beta: ureB (R50_2260); urease subunit gamma: ureA (R50_2261).
* Ammonia <=> L-Glutamine. ATP + L-Glutamate + Ammonia <=> ADP + Orthophosphate + L-Glutamine (R00253, EC 6.3.1.2). Catalysed by glutamine synthetase: glnA (R50_1125), glnA (R50_2306).
* Sulfite <=> Sulfate. Sulfite + Quinone + H2O <=> Sulfate + Hydroquinone (R11487, EC 1.8.5.6). Catalysed by sulfite dehydrogenase (quinone) subunit SoeA: soeA (R50_0555); sulfite dehydrogenase (quinone) subunit SoeB: soeB (R50_0556); sulfite dehydrogenase (quinone) subunit SoeC: R50_0557.
* Hydrogen sulfide <=> Polysulfide. n Hydrogen sulfide + n Quinone <=> Polysulfide + n Hydroquinone (R10152, EC 1.8.5.4). Catalysed by sulfide:quinone oxidoreductase: R50_0046, R50_0721, R50_0892, R50_1037, R50_2332, R50_2695.
* Sulfur <=> Hydrogen sulfide + Sulfite. 4 Sulfur + 4 H2O + Oxygen <=> 2 Hydrogen sulfide + 2 Sulfite (R07365, EC 1.13.11.55). Catalysed by sulfur oxygenase/reductase: sor (R50_0249), sor (R50_1684).
* Nitrogen <=> Ammonia. 16 ATP + Nitrogen + 8 Reduced ferredoxin + 8 H+ + 16 H2O <=> 16 Orthophosphate + 16 ADP + 8 Oxidized ferredoxin + 2 Ammonia + Hydrogen (R05185, EC 1.18.6.1). Catalysed by nitrogenase molybdenum-iron protein alpha chain: nifD; nitrogenase iron protein NifH: nifH; nitrogenase molybdenum-iron protein beta chain: nifK.
* D-Glucose 1-phosphate <=> UDP-glucose. UTP + D-Glucose 1-phosphate <=> Diphosphate + UDP-glucose (R00289, EC 2.7.7.9). Catalysed by UTP--glucose-1-phosphate uridylyltransferase: yngB (R50_2593).
* UDP-glucose <=> UDP-glucuronate. UDP-glucose + H2O + 2 NAD+ <=> UDP-glucuronate + 2 NADH + 2 H+ (R00286, EC 1.1.1.22). Catalysed by UDPglucose 6-dehydrogenase: tuaD (R50_0333).
* Ethanol <=> Acetaldehyde. Ethanol + NAD+ <=> Acetaldehyde + NADH + H+ (R00754, EC 1.1.1.1). Catalysed by alcohol dehydrogenase, propanol-preferring: adhA (R50_0411).
* D-Fructose 1-phosphate <=> Glycerone phosphate. D-Fructose 1-phosphate <=> Glycerone phosphate + D-Glyceraldehyde (R02568, EC 4.1.2.13). Catalysed by fructose-bisphosphate aldolase, class II: fba; fructose-bisphosphate aldolase, class I: fba.
* beta-D-Glucose <=> beta-D-Glucose 6-phosphate. ATP + beta-D-Glucose <=> ADP + beta-D-Glucose 6-phosphate (R01600, EC 2.7.1.2). Catalysed by glucokinase: R50_1124.
* alpha-D-Glucose <=> alpha-D-Glucose 6-phosphate. ATP + alpha-D-Glucose <=> ADP + alpha-D-Glucose 6-phosphate (R01786, EC 2.7.1.2). Catalysed by glucokinase: R50_1124.
* D-Glucose 1-phosphate <=> alpha-D-Glucose 6-phosphate (R00959, EC 5.4.2.2). Catalysed by phosphomannomutase / phosphoglucomutase: algC (R50_0613).
* Benzoyl phosphate <=> Benzoate. Benzoyl phosphate + H2O <=> Benzoate + Orthophosphate (R01421, EC 3.6.1.7). Catalysed by acylphosphatase: R50_1804.
* O-Phospho-L-homoserine <=> L-Threonine. O-Phospho-L-homoserine + H2O <=> L-Threonine + Orthophosphate (R01466, EC 4.2.3.1). Catalysed by threonine synthase: thrC (R50_1353).
* L-Homoserine <=> L-Aspartate 4-semialdehyde. L-Homoserine + NAD+ <=> L-Aspartate 4-semialdehyde + NADH + H+ (R01773, EC 1.1.1.3). Catalysed by homoserine dehydrogenase: R50_1136.
* L-Homoserine <=> L-Aspartate 4-semialdehyde. L-Homoserine + NADP+ <=> L-Aspartate 4-semialdehyde + NADPH + H+ (R01775, EC 1.1.1.3). Catalysed by homoserine dehydrogenase: R50_1136.
* L-Homoserine <=> O-Succinyl-L-homoserine. Succinyl-CoA + L-Homoserine <=> CoA + O-Succinyl-L-homoserine (R01777, EC 2.3.1.46). Catalysed by homoserine O-acetyltransferase/O-succinyltransferase: metXA (R50_0737).
* LL-2,6-Diaminoheptanedioate <=> meso-2,6-Diaminoheptanedioate (R02735, EC 5.1.1.7). Catalysed by diaminopimelate epimerase: dapF (R50_1022).
* meso-2,6-Diaminoheptanedioate <=> L-Lysine. meso-2,6-Diaminoheptanedioate <=> L-Lysine + CO2 (R00451, EC 4.1.1.20). Catalysed by diaminopimelate decarboxylase: lysA (R50_1189).
* L-Fuculose 1-phosphate <=> (S)-Lactaldehyde + Glycerone phosphate. L-Fuculose 1-phosphate <=> Glycerone phosphate + (S)-Lactaldehyde (R02262, EC 4.1.2.17). Catalysed by L-fuculose-phosphate aldolase: R50_2767.
* 2-Carboxy-2,5-dihydro-5-oxofuran-2-acetate <=> 2-Oxo-2,3-dihydrofuran-5-acetate. 2-Carboxy-2,5-dihydro-5-oxofuran-2-acetate <=> 2-Oxo-2,3-dihydrofuran-5-acetate + CO2 (R03470, EC 4.1.1.44). Catalysed by 4-carboxymuconolactone decarboxylase: R50_0012.
* D-Allose 6-phosphate <=> D-Allulose 6-phosphate (R09030, EC 5.3.1.6). Catalysed by ribose 5-phosphate isomerase B: rpiB.
* 2,3,4,5-Tetrahydrodipicolinate <=> (2S,4S)-4-Hydroxy-2,3,4,5-tetrahydrodipicolinate. 2,3,4,5-Tetrahydrodipicolinate + NAD+ + H2O <=> (2S,4S)-4-Hydroxy-2,3,4,5-tetrahydrodipicolinate + NADH + H+ (R04198, EC 1.17.1.8). Catalysed by 4-hydroxy-tetrahydrodipicolinate reductase: dapB (R50_1474).
* 2,3,4,5-Tetrahydrodipicolinate <=> (2S,4S)-4-Hydroxy-2,3,4,5-tetrahydrodipicolinate. 2,3,4,5-Tetrahydrodipicolinate + NADP+ + H2O <=> (2S,4S)-4-Hydroxy-2,3,4,5-tetrahydrodipicolinate + NADPH + H+ (R04199, EC 1.17.1.8). Catalysed by 4-hydroxy-tetrahydrodipicolinate reductase: dapB.
* N-Succinyl-LL-2,6-diaminoheptanedioate <=> N-Succinyl-2-L-amino-6-oxoheptanedioate. N-Succinyl-LL-2,6-diaminoheptanedioate + 2-Oxoglutarate <=> N-Succinyl-2-L-amino-6-oxoheptanedioate + L-Glutamate (R04475, EC 2.6.1.17). Catalysed by acetylornithine/N-succinyldiaminopimelate aminotransferase: argD (R50_2301).
* trans-3-Chloro-2-propene-1-ol <=> trans-3-Chloroallyl aldehyde. trans-3-Chloro-2-propene-1-ol + NAD+ <=> trans-3-Chloroallyl aldehyde + NADH + H+ (R05233, EC 1.1.1.1). Catalysed by alcohol dehydrogenase, propanol-preferring: adhA.
* cis-3-Chloro-2-propene-1-ol <=> cis-3-Chloroallyl aldehyde. cis-3-Chloro-2-propene-1-ol + NAD+ <=> cis-3-Chloroallyl aldehyde + NADH + H+ (R05234, EC 1.1.1.1). Catalysed by alcohol dehydrogenase, propanol-preferring: adhA.
* 1-Carboxybiuret <=> Urea-1,3-dicarboxylate. 1-Carboxybiuret + H2O <=> Urea-1,3-dicarboxylate + Ammonia (R12333, EC 3.5.1.131). Catalysed by 1-carboxybiuret hydrolase: R50_1286.
* 1-Hydroxymethylnaphthalene <=> 1-Naphthaldehyde. 1-Hydroxymethylnaphthalene + NAD+ <=> 1-Naphthaldehyde + NADH + H+ (R06917, EC 1.1.1.1). Catalysed by alcohol dehydrogenase, propanol-preferring: adhA.
* (2-Naphthyl)methanol <=> 2-Naphthaldehyde. (2-Naphthyl)methanol + NAD+ <=> 2-Naphthaldehyde + NADH + H+ (R06927, EC 1.1.1.1). Catalysed by alcohol dehydrogenase, propanol-preferring: adhA.
* 2,4-Diamino-6-nitrotoluene <=> 2,4-Diamino-6-hydroxylaminotoluene (R08034, EC 1.12.99.6, 1.2.7.4). Catalysed by anaerobic carbon-monoxide dehydrogenase catalytic subunit: cooS; hydrogenase large subunit: hhyL (R50_2282); hydrogenase small subunit: hhyS (R50_2283).

Name of this pathway: Microbial metabolism in diverse environments - Candidatus Hydrogenisulfobacillus filiaventi
KEGG pathway hfv01120
Class: Pathway map

Modules complete in this genome:
* Pentose phosphate pathway (Pentose phosphate cycle) (M00004)
* Pentose phosphate pathway, oxidative phase, glucose-6P => ribulose-5P (M00006)
* Pentose phosphate pathway, non-oxidative phase, fructose-6P => ribose-5P (M00007)
* Phosphate acetyltransferase-acetate kinase pathway, acetyl-CoA => acetate (M00579)
* CAM (Crassulacean acid metabolism), dark (M00168)
* Reductive pentose phosphate cycle (Calvin cycle) (M00165)
* Nitrogen fixation, nitrogen => ammonia (M00175)
* Sulfur oxidation, tetrathionate intermediate (S4I) pathway, thiosulfate => sulfur + sulfate + thiosulfate (M00984)
